31800 (SBRG/Pseudomonas_putida_GEMs): Murein Biosynthesis
Organism: an organism or community that the file does not name
15 reactions and 10 genes.
The model file names no subsystems; reactions are grouped by the subsystem or pathway that their identifiers have in BiGG, VMH, KEGG or MetaCyc, so a group may be only a fragment of its pathway.

1. murein polymerizing transglycosylase (MPTG)
   2 Undecaprenyl-diphospho-N-acetylmuramoyl-(N-acetylglucosamine)-L-ala-D-glu-meso-2,6-diaminopimeloyl-D-ala-D-ala [cytosol] -> 2 H+ [cytosol] + Two linked disacharide pentapeptide murein units (uncrosslinked, middle of chain) [compartment p] + 2 Undecaprenyl diphosphate [cytosol]
   Genes: (PP_0572 and PP_1336 and PP_0601) or (PP_4683 and PP_1336 and PP_0601) or (PP_5084 and PP_1336 and PP_0601) or (PP_5107 and PP_1336 and PP_0601)

2. murein crosslinking transpeptidase 1A A2pm D ala periplasm (MCTP1App)
   Two linked disacharide pentapeptide murein units (uncrosslinked, middle of chain) -> D-Alanine + Two disacharide linked murein units, pentapeptide crosslinked tetrapeptide (A2pm->D-ala) (middle of chain)  (compartment p)
   Genes: PP_5084 or PP_4683 or PP_4807 or PP_1331

3. murein D D carboxypeptidase murein5px4p periplasm (MDDCP1pp), EC 3.4.16.4
   H2O + Two disacharide linked murein units, pentapeptide crosslinked tetrapeptide (A2pm->D-ala) (middle of chain) -> D-Alanine + Two disacharide linked murein units, tetrapeptide corsslinked tetrapeptide (A2pm->D-ala) (middle of chain)  (compartment p)
   Genes: PP_4803 or PP_2098

4. murein L D carboxypeptidase murein5px4p periplasm (MLDCP1App), EC 3.4.17.13
   H2O + Two disacharide linked murein units, pentapeptide crosslinked tetrapeptide (A2pm->D-ala) (middle of chain) -> D-Alanyl-D-alanine + Two disacharide linked murein units, tripeptide crosslinked tetrapeptide (A2pm->D-ala) (middle of chain)  (compartment p)

5. murein crosslinking transpeptidase 1B A2pm A2pm periplasm (MCTP1Bpp)
   Two linked disacharide pentapeptide murein units (uncrosslinked, middle of chain) -> D-Alanyl-D-alanine + Two disacharide linked murein units, pentapeptide corsslinked tripeptide (A2pm->A2pm) (middle of chain)  (compartment p)
   Genes: PP_5084 or PP_4683

6. murein L D carboxypeptidase murein5px3p periplasm (MLDCP3App), EC 3.4.17.13
   H2O + Two disacharide linked murein units, pentapeptide corsslinked tripeptide (A2pm->A2pm) (middle of chain) -> D-Alanyl-D-alanine + Two disacharide linked murein units, tripeptide crosslinked tripeptide (A2pm->A2pm) (middle of chain)  (compartment p)

7. murein D D carboxypeptidase murein5p5p periplasm (MDDCP3pp), EC 3.4.16.4
   H2O + Two linked disacharide pentapeptide murein units (uncrosslinked, middle of chain) -> D-Alanine + Two linked disacharide pentapeptide and tetrapeptide murein units (uncrosslinked, middle of chain)  (compartment p)
   Genes: PP_2098 or PP_4803

8. murein D D carboxypeptidase murein5p4p periplasm (MDDCP4pp), EC 3.4.16.4
   H2O + Two linked disacharide pentapeptide and tetrapeptide murein units (uncrosslinked, middle of chain) -> D-Alanine + Two linked disacharide tetrapeptide murein units (uncrosslinked, middle of chain)  (compartment p)
   Genes: PP_4803 or PP_2098

9. murein L D carboxypeptidase murein4p4p periplasm (MLDCP1Bpp), EC 3.4.17.13
   H2O + Two linked disacharide tetrapeptide murein units (uncrosslinked, middle of chain) -> D-Alanine + Two linked disacharide tetrapeptide and tripeptide murein units (uncrosslinked, middle of chain)  (compartment p)

10. murein L D carboxypeptidase murein4p3p periplasm (MLDCP2Bpp), EC 3.4.17.13
   H2O + Two linked disacharide tetrapeptide and tripeptide murein units (uncrosslinked, middle of chain) -> D-Alanine + Two linked disacharide tripeptide murein units (uncrosslinked, middle of chain)  (compartment p)

11. murein L D carboxypeptidase murein5p5p periplasm (MLDCP2App), EC 3.4.17.13
   H2O + Two linked disacharide pentapeptide murein units (uncrosslinked, middle of chain) -> D-Alanyl-D-alanine + Two linked disacharide pentapeptide and tripeptide murein units (uncrosslinked, middle of chain)  (compartment p)

12. murein D D carboxypeptidase murein5p3p periplasm (MDDCP5pp), EC 3.4.16.4
   H2O + Two linked disacharide pentapeptide and tripeptide murein units (uncrosslinked, middle of chain) -> D-Alanine + Two linked disacharide tetrapeptide and tripeptide murein units (uncrosslinked, middle of chain)  (compartment p)
   Genes: PP_2098 or PP_4803

13. murein polymerizing transglycosylase 2 three linked units (MPTG2)
   Two linked disacharide pentapeptide murein units (uncrosslinked, middle of chain) [compartment p] + Undecaprenyl-diphospho-N-acetylmuramoyl-(N-acetylglucosamine)-L-ala-D-glu-meso-2,6-diaminopimeloyl-D-ala-D-ala [cytosol] -> H+ [cytosol] + Three linked disacharide pentapeptide murein units (uncrosslinked, middle of chain) [compartment p] + Undecaprenyl diphosphate [cytosol]
   Genes: (PP_0572 and PP_1336 and PP_0601) or (PP_4683 and PP_1336 and PP_0601) or (PP_5084 and PP_1336 and PP_0601) or (PP_5107 and PP_1336 and PP_0601)

14. murein crosslinking transpeptidase 1A A2pm D ala periplasm (MCTP2App)
   Three linked disacharide pentapeptide murein units (uncrosslinked, middle of chain) -> 2 D-Alanine + Three disacharide linked murein units (pentapeptide crosslinked tetrapeptide (A2pm->D-ala) tetrapeptide corsslinked tetrapeptide (A2pm->D-ala)) (middle of chain)  (compartment p)
   Genes: PP_1331 or PP_5084 or PP_4683

15. murein D D carboxypeptidase murein5px4px4p periplasm (MDDCP2pp), EC 3.4.16.4
   H2O + Three disacharide linked murein units (pentapeptide crosslinked tetrapeptide (A2pm->D-ala) tetrapeptide corsslinked tetrapeptide (A2pm->D-ala)) (middle of chain) -> D-Alanine + Three disacharide linked murein units (tetrapeptide crosslinked tetrapeptide (A2pm->D-ala) & tetrapeptide corsslinked tetrapeptide (A2pm->D-ala)) (middle of chain)  (compartment p)
   Genes: PP_2098 or PP_4803